# Novobiocin biosynthesis - Bacillus sp. KICET-1
KEGG pathway baki00401
Organism: Bacillus sp. KICET-1
Derived from the reference map by orthology, which does not show that the pathway is active here.
Only part of this genome's gene assignments is listed here.
Class: Metabolism > Biosynthesis of other secondary metabolites

## Reactions
- L-Tyrosine <=> 3-(4-Hydroxyphenyl)pyruvate. L-Tyrosine + 2-Oxoglutarate <=> 3-(4-Hydroxyphenyl)pyruvate + L-Glutamate (R00734, EC 2.6.1.9). Catalysed by histidinol-phosphate aminotransferase: hisC (OVA33_13805).
